888727.210 (emmamglass/PATHGENN): Transport
Organism: Eubacterium sulci ATCC 35585
44 reactions.
The model file names no subsystems; reactions are grouped by the subsystem or pathway that their identifiers have in BiGG, VMH, KEGG or MetaCyc, so a group may be only a fragment of its pathway.

1. Mg2+-Importing Atpase (rxn08924_c), EC 3.6.3.2, 7.2.2.m
   H2O [extracellular] + Mg [extracellular] + ATP [cytosol] → ADP [cytosol] + Phosphate [cytosol] + H+ [cytosol] + Mg [cytosol]

2. Trithionate Reductase (rxn30531_c)
   Trithionate [extracellular] + Menaquinol 8 [extracellular] ⇌ Menaquinone 8 [cytosol] + Sulfite [cytosol] + H2S2O3 [cytosol]

3. sulfate transport exchange via proton symport (rxn10604_c)
   Sulfite [extracellular] + H+ [extracellular] ⇌ H+ [cytosol] + Sulfite [cytosol]

4. Tetrathionate Reductase (rxn13752_c)
   Tetrathionate [extracellular] + methymenaquinol 7 [extracellular] ⇌ 2 H2S2O3 [cytosol] + methylmenaquinone 7 [cytosol]

5. Sulfite Reductase (methylmenaquinone) (rxn13746_c)
   3 methymenaquinol 7 [extracellular] + Sulfite [extracellular] ⇌ 3 methylmenaquinone 7 [cytosol] + 3 H2O [cytosol] + H2S [cytosol]

6. nitrite Reductase (Menaquinole-8, periplasm) (rxn09019_c)
   H+ [extracellular] + Nitrite [extracellular] + 3 Menaquinol 8 [extracellular] → 2 H2O [cytosol] + NH3 [cytosol] + 3 Menaquinone 8 [cytosol]

7. phosphate transport via ABC system (uptake, periplasm) (rxn09122_c), EC 3.6.3.27, 3.A.1.7.-, 7.3.2.1
   Phosphate [extracellular] + H2O [extracellular] + ATP [cytosol] → ADP [cytosol] + 2 Phosphate [cytosol] + H+ [cytosol]

8. Light_rxn_1 (rxn31584_c)
   2 NADPH [cytosol] + O2 [cytosol] + 14 H+ [cytosol] → 2 H2O [extracellular] + 2 NADP [cytosol] + 12 H+ [extracellular]

9. calcium efflux  via ABC system (rxn05513_c), EC 3.6.3.-, 3.6.3.8, 7.2.2.h
   H2O [extracellular] + ATP [cytosol] + Ca2+ [extracellular] ⇌ Ca2+ [cytosol] + ADP [cytosol] + Phosphate [cytosol] + H+ [cytosol]

10. Thiamine Transport Via Abc System (rxn05177_c), EC 7.6.2.p
   Thiamin [extracellular] + H2O [extracellular] + ATP [cytosol] → ADP [cytosol] + Phosphate [cytosol] + H+ [cytosol] + Thiamin [cytosol]

11. D-Fructose 6-phosphate transport via proton symport (rxn12537_c)
   D-fructose-6-phosphate [extracellular] + H+ [extracellular] ⇌ H+ [cytosol] + D-fructose-6-phosphate [cytosol]

12. Fructose-6-phosphate transport via phosphate antiport (rxn05554_c)
   D-fructose-6-phosphate [extracellular] + 2 Phosphate [extracellular] ⇌ 2 Phosphate [cytosol] + D-fructose-6-phosphate [cytosol]

13. Nonpolar-Amino-Acid-Transporting Atpase (rxn18585_c), EC 3.6.3.22
   L-Tryptophan [extracellular] + H2O [extracellular] + ATP [cytosol] → ADP [cytosol] + Phosphate [cytosol] + L-Tryptophan [cytosol] + H+ [cytosol]

14. Fructose transport via PEP:Pyr PTS (f6p generating) (periplasm) (rxn08535_c)
   Phosphoenolpyruvate [cytosol] + D-Fructose [extracellular] → Pyruvate [cytosol] + D-fructose-6-phosphate [cytosol]

15. Abc-Type Manganese Permease Complex (rxn05149_c), EC 3.6.3.35, 3.A.1.15.-, 7.2.2.c
   Mn2+ [extracellular] + H2O [extracellular] + ATP [cytosol] ⇌ Mn2+ [cytosol] + ADP [cytosol] + Phosphate [cytosol] + H+ [cytosol]

16. Riboflavin reversible mitochondrial transport (rxn09715_c)
   Riboflavin [extracellular] ⇌ Riboflavin [cytosol]

17. deoxyuridine transport via diffusion (extracellular to periplasm) (rxn08377_c)
   Deoxyuridine [extracellular] ⇌ Deoxyuridine [cytosol]

18. Nonpolar-Amino-Acid-Transporting Atpase (rxn05165_c), EC 3.6.3.22
   L-Proline [extracellular] + H2O [extracellular] + ATP [cytosol] → ADP [cytosol] + Phosphate [cytosol] + H+ [cytosol] + L-Proline [cytosol]

19. inosine transport via diffusion (extracellular to periplasm) (rxn08754_c)
   Inosine [extracellular] ⇌ Inosine [cytosol]

20. Cotransport of L-methionine and H+ (rxn47471_c)
   2 L-Methionine [extracellular] + 2 H+ [extracellular] ⇌ 2 L-Methionine [cytosol] + 2 H+ [cytosol]

21. Folate Transport (Plasma Membrane) (rxn29888_c)
   Folate [extracellular] ⇌ Folate [cytosol]

22. ATP phosphohydrolase (polar-amino-acid-importing) (rxn18579_c), EC 3.6.3.21
   H2O [extracellular] + ATP [cytosol] + L-Tyrosine [extracellular] → ADP [cytosol] + Phosphate [cytosol] + H+ [cytosol] + L-Tyrosine [cytosol]

23. Nonpolar-Amino-Acid-Transporting Atpase (rxn05168_c), EC 3.6.3.22
   L-Valine [extracellular] + H2O [extracellular] + ATP [cytosol] → L-Valine [cytosol] + ADP [cytosol] + Phosphate [cytosol] + H+ [cytosol]

24. Biotin ABC transporter (rxn05223_c)
   BIOT [extracellular] + H2O [extracellular] + ATP [cytosol] → ADP [cytosol] + Phosphate [cytosol] + H+ [cytosol] + BIOT [cytosol]

25. Cotransport of L-histidine and H+ (rxn44825_c)
   2 H+ [extracellular] + 2 L-Histidine [extracellular] ⇌ 2 H+ [cytosol] + 2 L-Histidine [cytosol]

26. Rxnbwi-115367.Ce (rxn05166_c)
   Co2+ [extracellular] + H2O [extracellular] + ATP [cytosol] ⇌ ADP [cytosol] + Phosphate [cytosol] + H+ [cytosol] + Co2+ [cytosol]

27. Chloride/Proton Antiport (rxn08233_c)
   2 Cl- [extracellular] + H+ [extracellular] ⇌ H+ [cytosol] + 2 Cl- [cytosol]

28. Nicotinamide Transport (rxn10867_c)
   Nicotinamide [extracellular] ⇌ Nicotinamide [cytosol]

29. Vitamin B6 Transport (Plasma Membrane) (rxn13097_c)
   Pyridoxol [extracellular] ⇌ Pyridoxol [cytosol]

30. Cotransport of L-phenylalanine and H+ (rxn40745_c)
   2 L-Phenylalanine [extracellular] + 2 H+ [extracellular] ⇌ 2 L-Phenylalanine [cytosol] + 2 H+ [cytosol]

31. Nitrogen exchange, diffusion (rxn10577_c)
   N2 [extracellular] ⇌ N2 [cytosol]

32. Cotransport of L-leucine and H+ (rxn46214_c)
   2 H+ [extracellular] + 2 L-Leucine [extracellular] ⇌ 2 H+ [cytosol] + 2 L-Leucine [cytosol]

33. sulfate transport via sodium symport (rxn12811_c)
   Sulfate [extracellular] + 2 Na+ [extracellular] ⇌ Sulfate [cytosol] + 2 Na+ [cytosol]

34. Cotransport of L-glycine and H+ (rxn42058_c)
   2 Glycine [extracellular] + 2 H+ [extracellular] ⇌ 2 Glycine [cytosol] + 2 H+ [cytosol]

35. aspartate-glutamate peroxisomal shuttle (rxn09865_c)
   L-Glutamate [extracellular] + L-Aspartate [extracellular] ⇌ L-Glutamate [cytosol] + L-Aspartate [cytosol]

36. Cotransport of L-serine and H+ (rxn42988_c)
   2 L-Serine [extracellular] + 2 H+ [extracellular] ⇌ 2 L-Serine [cytosol] + 2 H+ [cytosol]

37. Cotransport of L-cysteine and H+ (rxn47074_c)
   2 H+ [extracellular] + 2 L-Cysteine [extracellular] ⇌ 2 H+ [cytosol] + 2 L-Cysteine [cytosol]

38. L-lysine transport via diffusion (extracellular to periplasm) (rxn08856_c)
   L-Lysine [extracellular] ⇌ L-Lysine [cytosol]

39. sodium independent glutamine/arginine exchange (rxn27379_c)
   L-Arginine [extracellular] + L-Glutamine [extracellular] ⇌ L-Arginine [cytosol] + L-Glutamine [cytosol]

40. L-threonine  via sodium symport (periplasm) (rxn09306_c)
   L-Threonine [extracellular] + Na+ [extracellular] ⇌ L-Threonine [cytosol] + Na+ [cytosol]

41. Asparagine/Na+ symporter (rxn34491_c)
   L-Asparagine [extracellular] + Na+ [extracellular] ⇌ L-Asparagine [cytosol] + Na+ [cytosol]

42. D-Glucose Transport Via Pep:Pyr Pts (rxn05226_c)
   D-Glucose [extracellular] + Phosphoenolpyruvate [cytosol] → Pyruvate [cytosol] + D-glucose-6-phosphate [cytosol]

43. L-Isoleucine Transport In Via Sodium Symport (rxn05241_c)
   L-Isoleucine [extracellular] + Na+ [extracellular] ⇌ L-Isoleucine [cytosol] + Na+ [cytosol]

44. Cotransport of L-alanine and H+ (rxn47859_c)
   2 L-Alanine [extracellular] + 2 H+ [extracellular] ⇌ 2 L-Alanine [cytosol] + 2 H+ [cytosol]